SRR9274917.asm1 (Gibbons-Lab/2021_microbiome_course_data): genome-scale metabolic model of an organism or community that the file does not name
File SRR9274917.asm1.xml.gz in the GitHub repository Gibbons-Lab/2021_microbiome_course_data.
Description: This model was built with CarveMe version 1.5.1

The model has 2275 reactions, 1461 metabolites and 553 genes. Metabolites by compartment: cytosol 1007, extracellular space 233, periplasm 221.
The model file names no subsystems; reactions are grouped by the subsystem or pathway that their identifiers have in BiGG, VMH, KEGG or MetaCyc, so a group may be only a fragment of its pathway.

Subsystems (reactions, genes):
- Exchange and demand reactions: 232, 0
- Transport, Inner Membrane: 206, 97
- Transport: 169, 110
- Alternate Carbon Metabolism: 110, 77
- Cofactor and Prosthetic Group Biosynthesis: 103, 70
- Glycerophospholipid metabolism: 95, 10
- Nucleotide Salvage Pathway: 81, 44
- Transport, Outer Membrane Porin: 78, 1
- PHAs Metabolism: 73, 1
- Fatty Acid Metabolism: 65, 12
- Cell Envelope Biosynthesis: 48, 23
- Reactions with no subsystem: 47, 29
- Inorganic Ion Transport and Metabolism: 45, 38
- Transport, extracellular: 42, 28
- Amino Acid Metabolism: 40, 24
- Membrane Lipid Metabolism: 34, 4
- Arginine and proline metabolism: 32, 20
- Cholesterol degradation: 29, 2
- Methionine Metabolism: 29, 20
- Purine and Pyrimidine Biosynthesis: 28, 32
- Glycolysis / Gluconeogenesis: 23, 24
- Murein Recycling: 22, 10
- Tyrosine, Tryptophan, and Phenylalanine Metabolism: 22, 24
- Valine, leucine, and isoleucine metabolism: 20, 16
- Transport, Outer Membrane: 19, 0
- Histidine metabolism: 18, 13
- Amino acids and related molecules: 17, 10
- Cofactor and Prosthetic Group Metabolism: 17, 15
- Nucleotide Metabolism: 16, 15
- Threonine and Lysine Metabolism: 16, 20
- Pentose phosphate pathway: 14, 12
- Cysteine Metabolism: 13, 12
- Pyruvate metabolism: 13, 15
- Citric Acid Cycle: 13, 16
- Oxidative Phosphorylation: 13, 18
- Starch and sucrose metabolism: 13, 11
- Folate Metabolism: 13, 13
- Butanoate metabolism: 12, 8
- ATP-driven transport: 12, 15
- Purine metabolism: 11, 9
- Glycine and Serine Metabolism: 10, 15
- Carbohydrates and related molecules: 10, 6
- Xenobiotic tolerance: 10, 1
- Glycine, serine and threonine metabolism: 9, 8
- Alternate Carbon and Nitrogen source, Amines and Polyamines Metabolism: 9, 1
- Polyprenyl Metabolism: 8, 3
- Metabolite Repair: 8, 1
- Nucleotides and nucleic acids: 8, 3
- Alanine and Aspartate Metabolism: 7, 12
- Secondary transporters: 7, 4
- Fatty acid activation: 7, 6
- Lipid Metabolism: 7, 3
- Glutamate metabolism: 7, 12
- Transport, ABC system: 6, 9
- Fructose and mannose metabolism: 6, 5
- Pentose and glucuronate interconversions: 6, 3
- Nitrogen metabolism: 6, 3
- Pyrimidine metabolism: 6, 5
- Iron uptake and metabolism: 6, 3
- Transport of unknown mechanism: 5, 0
- Redox Metabolism: 5, 5
- Aromatic Compound degradation: 5, 2
- Pyrimidine catabolism: 5, 4
- Folate biosynthesis: 5, 3
- Carbohydrate Metabolism: 5, 2
- Valine, leucine and isoleucine degradation: 5, 4
- Murein Biosynthesis: 5, 4
- Thiamine metabolism: 4, 2
- Methylglyoxal Metabolism: 4, 7
- Transport, solvent extrusion: 4, 2
- Glyoxylate and dicarboxylate metabolism: 4, 4
- Glyoxylate Metabolism: 4, 3
- Sterol Biosynthesis: 4, 1
- Fatty acid synthesis: 4, 1
- Mannan Metabolism: 4, 1
- Xylan Metabolism: 4, 1
- Vitamins and Cofactor Biosynthesis: 4, 1
- Anaplerotic Reactions: 4, 5
- Central Metabolism: 3, 3
- Alanine, aspartate and glutamate metabolism: 3, 2
- Lysine metabolism: 3, 4
- Amino acid metabolism: Valine, Leucine and Isoleucine biosynthesis: 3, 3
- Lysine biosynthesis: 3, 3
- Nucleotides: 3, 1
- Purine metabolism (De novo): 3, 4
- Tryptophan metabolism: 3, 5
- Nicotinate and nicotinamide metabolism: 3, 2
- NAD Metabolism: 3, 2
- Lipids: 3, 1
- Fatty Acid Degradation: 3, 7
- Energy Production and Conversion: 3, 1
- Phosphate and sulfur: 3, 0
- PEP-dependent transporter: 3, 2
- Galactose metabolism: 3, 2
- Cell Wall/Membrane/Envelope Metabolism: 3, 2
- Ubiquinone and other terpenoid-quinone biosynthesis: 2, 0
- Riboflavin metabolism: 2, 2
- Selenoamino acid metabolism: 2, 2
- Stickland Reaction: 2, 2
- Glycerolipid metabolism: 2, 6
- Lysine degradation: 2, 0
- Other Amino Acid Metabolism: 2, 4
- Membrane bioenergetics: 2, 1
- One carbon pool by folate: 2, 1
- Alternate Carbon, Ascorbate and Aldarate Metabolism: 2, 1
- Cholesterol metabolism: 2, 2
- Glucan Metabolism: 2, 1
- Calvin cycle/Pentose phosphate pathway: 2, 1
- Terpenoid backbone biosynthesis: 2, 1
- Inositol phosphate metabolism: 2, 1
- Propanoate metabolism: 2, 2
- Mannitol Metabolism: 2, 1
- Sulfur metabolism: 2, 0
- Channel-type facilitator: 2, 1
- Biomass and maintenance functions: 2, 1
- TCA cycle: 2, 3
- Gluconeogenesis: 2, 1
- Phosphonate and phosphate metabolism: 2, 1
- Inorganic polyphosphates metabolism: 2, 1
- Vitamin B6 metabolism: 2, 1
- Aminosugar metabolism: 2, 2
- 1 2 Propanediol Catabolism: 1, 0
- Aromatic Compounds Degradation, B Ketoadipate pathway: 1, 0
- Benzoate degradation: 1, 0
- Urea cycle and metabolism of amino groups: 1, 1
- Aromatic Acid Breakdown: 1, 1
- Aminosugars metabolism: 1, 1
- Alternate Carbon, Butanediol Metabolism: 1, 1
- Pyruvate Met: 1, 1
- aminophosphonate metabolism: 1, 0
- Coenzymes and prosthetic groups: 1, 1
- Amino acid metabolism: Cysteine and Methionine metabolism: 1, 1
- IMP Biosynthesis: 1, 2
- Phenylalanine, tyrosine and tryptophan biosynthesis: 1, 2
- beta-Alanine metabolism: 1, 1
- Cofactor and Prosthetic Group Biosynthesis, Pantothenate and CoA Biosynthesis: 1, 1
- Alternate Carbon and Nitrogen source, Dipeptide Metabolism: 1, 1
- Cell Envelope Biosynthesis, Cellulose Metabolism: 1, 1
- Other function: 1, 1
- Carbon metabolism: 1, 0
- Alternate Carbon and Nitrogen source, Ectoine Metabolism: 1, 1
- Methionine Salvage: 1, 0
- Glutathione metabolism: 1, 1
- Phenylacetyl-CoA pathway: 1, 1
- Sulfite metabolism: 1, 0
- Aromatic Compounds Degradation, Toluene Pathway: 1, 0
- Citrate cycle (TCA cycle): 1, 1
- Fatty acid elongation: 1, 1
- L-alpha-aminoadipic acid (L-AAA) biosynthesis: 1, 0
- Laminarine Metabolism: 1, 1
- Alternate Carbon: 1, 1
- Cysteine and methionine metabolism: 1, 0
- Other: 1, 0
- Nitrite metabolism: 1, 1
- ORN transport: 1, 1
- Phenylalanine metabolism: 1, 0
- Pyruvate metabolism/TCA Reactions: 1, 1
- Translation: 1, 2
- Raffinose Metabolism: 1, 1
- Alternate Carbon source: 1, 1
- Oxidoreduction of electron transfer metabolites: 1, 1
- Thiamin Biosynthesis: 1, 1
- Peptidoglycan Metabolism: 1, 1

Biomass reaction Biomass reaction: 0.000223 10-Formyltetrahydrofolate + 0.513689 L-Alanine + 0.000223 S-Adenosyl-L-methionine + 0.295792 L-Arginine + 0.241055 L-Asparagine + 0.241055 L-Aspartate + 54.1248 ATP + 0.005205 Calcium + 0.005205 Chloride + 0.000576 Coenzyme A + 0.0001 Co2+ + 0.133508 CTP + 0.000709 Copper + 0.09158 L-Cysteine + 0.026166 DATP + 0.027017 DCTP + 0.027017 DGTP + 0.026166 DTTP + 0.000223 Flavin adenine dinucleotide oxidized + 0.006715 Fe2+ + 0.007808 Iron (Fe3+) + 0.26316 L-Glutamine + 0.26316 L-Glutamate + 0.612638 Glycine + 0.215096 GTP + 48.6015 H2O + 0.094738 L-Histidine + 0.290529 L-Isoleucine + 0.195193 Potassium + 0.450531 L-Leucine + 0.343161 L-Lysine + 0.153686 L-Methionine + 0.008675 Magnesium + 0.000223 5,10-Methylenetetrahydrofolate + 0.000691 Manganese + 0.0001 Menaquinol 8 + 0.001831 Nicotinamide adenine dinucleotide + 0.000447 Nicotinamide adenine dinucleotide phosphate + 0.185265 L-Phenylalanine + 0.221055 L-Proline + 0.000223 Pyridoxal 5'-phosphate + 0.000223 Riboflavin C17H20N4O6 + 0.215792 L-Serine + 0.004338 Sulfate + 0.000223 5,6,7,8-Tetrahydrofolate + 0.000223 Thiamine diphosphate + 0.253687 L-Threonine + 0.056843 L-Tryptophan + 0.137896 L-Tyrosine + 0.1 Undecaprenyl-diphospho-N-acetylmuramoyl-(N-acetylglucosamine)-L-ala-D-glu-meso-2,6-diaminopimeloyl-D-ala-D-ala + 0.144104 UTP + 0.423162 L-Valine + 0.000341 Zinc => 53.95 ADP + 53.95 H+ + 53.9457 Phosphate + 0.773903 Diphosphate